A KEGG organism pathway
Organism: Methylophilus sp. DW102 (Prokaryotes > Bacteria > Betaproteobacteria > Methylophilus)
Genes are placed on KEGG's reference pathway by orthology. The organism may not use every step.
Only part of this genome's gene assignments is listed here.

[Reaction sequence 1]
1. Pyruvate => (S)-2-Acetolactate. (S)-2-Acetolactate + CO2 <=> 2 Pyruvate (R00226, EC 2.2.1.6). Catalysed by acetolactate synthase I/II/III large subunit: ilvB (MTDW_04310); acetolactate synthase I/III small subunit: ilvN (MTDW_04300).
2. (S)-2-Acetolactate <=> 3-Hydroxy-3-methyl-2-oxobutanoic acid (R05071, EC 1.1.1.86). Catalysed by ketol-acid reductoisomerase: ilvC (MTDW_04290).
3. 3-Hydroxy-3-methyl-2-oxobutanoic acid => (R)-2,3-Dihydroxy-3-methylbutanoate. (R)-2,3-Dihydroxy-3-methylbutanoate + NADP+ <=> 3-Hydroxy-3-methyl-2-oxobutanoic acid + NADPH + H+ (R04440, EC 1.1.1.86). Catalysed by ketol-acid reductoisomerase: ilvC.
Alternative to steps 2-3: (S)-2-Acetolactate => (R)-2,3-Dihydroxy-3-methylbutanoate. (R)-2,3-Dihydroxy-3-methylbutanoate + NADP+ <=> (S)-2-Acetolactate + NADPH + H+ (R04439, EC 1.1.1.86). Catalysed by ketol-acid reductoisomerase: ilvC.
4. (R)-2,3-Dihydroxy-3-methylbutanoate => 3-Methyl-2-oxobutanoic acid. (R)-2,3-Dihydroxy-3-methylbutanoate <=> 3-Methyl-2-oxobutanoic acid + H2O (R04441, EC 4.2.1.9). Catalysed by dihydroxy-acid dehydratase: ilvD (MTDW_23580).
5. 3-Methyl-2-oxobutanoic acid <=> L-Valine. L-Valine + 2-Oxoglutarate <=> 3-Methyl-2-oxobutanoic acid + L-Glutamate (R01214, EC 2.6.1.42). Catalysed by branched-chain amino acid aminotransferase: MTDW_05170.
6. New starting compound: 2-Oxobutanoate => (S)-2-Aceto-2-hydroxybutanoate. Pyruvate + 2-Oxobutanoate <=> (S)-2-Aceto-2-hydroxybutanoate + CO2 (R08648, EC 2.2.1.6). Catalysed by acetolactate synthase I/II/III large subunit: ilvB; acetolactate synthase I/III small subunit: ilvN.
7. (S)-2-Aceto-2-hydroxybutanoate <=> (R)-3-Hydroxy-3-methyl-2-oxopentanoate (R05069, EC 1.1.1.86). Catalysed by ketol-acid reductoisomerase: ilvC.
8. (R)-3-Hydroxy-3-methyl-2-oxopentanoate => (R)-2,3-Dihydroxy-3-methylpentanoate. (R)-2,3-Dihydroxy-3-methylpentanoate + NADP+ <=> (R)-3-Hydroxy-3-methyl-2-oxopentanoate + NADPH + H+ (R05068, EC 1.1.1.86). Catalysed by ketol-acid reductoisomerase: ilvC.
9. (R)-2,3-Dihydroxy-3-methylpentanoate => (S)-3-Methyl-2-oxopentanoic acid. (R)-2,3-Dihydroxy-3-methylpentanoate <=> (S)-3-Methyl-2-oxopentanoic acid + H2O (R05070, EC 4.2.1.9). Catalysed by dihydroxy-acid dehydratase: ilvD.
10. (S)-3-Methyl-2-oxopentanoic acid <=> L-Isoleucine. L-Isoleucine + 2-Oxoglutarate <=> (S)-3-Methyl-2-oxopentanoic acid + L-Glutamate (R02199, EC 2.6.1.42). Catalysed by branched-chain amino acid aminotransferase: MTDW_05170.

[Reaction sequence 2]
1. Oxaloacetate + Acetyl-CoA => Citrate. Citrate + CoA <=> Acetyl-CoA + H2O + Oxaloacetate (R00351, EC 2.3.3.1, 2.3.3.5). Catalysed by citrate synthase: gltA (MTDW_02230); 2-methylcitrate synthase: prpC (MTDW_11140).
2. Citrate => Isocitrate. Citrate <=> cis-Aconitate + H2O (R01325, EC 4.2.1.3). Catalysed by aconitate hydratase 2 / 2-methylisocitrate dehydratase: acnB (MTDW_11310). Then: Isocitrate <=> cis-Aconitate + H2O (R01900, EC 4.2.1.3). Catalysed by aconitate hydratase 2 / 2-methylisocitrate dehydratase: acnB. Alternatively: Citrate <=> Isocitrate (R01324, EC 4.2.1.3). Catalysed by aconitate hydratase 2 / 2-methylisocitrate dehydratase: acnB.
3. Isocitrate => 2-Oxoglutarate. Isocitrate + NADP+ <=> Oxalosuccinate + NADPH + H+ (R01899, EC 1.1.1.42). Catalysed by isocitrate dehydrogenase: icd (MTDW_09230). Then: Oxalosuccinate <=> 2-Oxoglutarate + CO2 (R00268, EC 1.1.1.42). Catalysed by isocitrate dehydrogenase: icd. Alternatively: Isocitrate + NADP+ <=> 2-Oxoglutarate + CO2 + NADPH + H+ (R00267, EC 1.1.1.42). Catalysed by isocitrate dehydrogenase: icd.

[Reaction sequence 3 (genes listed for only part of it)]
1. L-Glutamate => N-Acetyl-L-glutamate. Acetyl-CoA + L-Glutamate <=> CoA + N-Acetyl-L-glutamate (R00259, EC 2.3.1.1). Catalysed by amino-acid N-acetyltransferase: argA (MTDW_03970).
2. N-Acetyl-L-glutamate => N-Acetyl-L-glutamate 5-phosphate. ATP + N-Acetyl-L-glutamate <=> ADP + N-Acetyl-L-glutamate 5-phosphate (R02649, EC 2.7.2.8). Catalysed by acetylglutamate kinase: argB (MTDW_03950).
3. N-Acetyl-L-glutamate 5-phosphate => N-Acetyl-L-glutamate 5-semialdehyde. N-Acetyl-L-glutamate 5-semialdehyde + Orthophosphate + NADP+ <=> N-Acetyl-L-glutamate 5-phosphate + NADPH + H+ (R03443, EC 1.2.1.38). Catalysed by N-acetyl-gamma-glutamyl-phosphate reductase: argC (MTDW_02190).
4. N-Acetyl-L-glutamate 5-semialdehyde => N-Acetylornithine. N-Acetylornithine + 2-Oxoglutarate <=> N-Acetyl-L-glutamate 5-semialdehyde + L-Glutamate (R02283, EC 2.6.1.11). Catalysed by acetylornithine/N-succinyldiaminopimelate aminotransferase: MTDW_13260.
5. N-Acetylornithine => L-Ornithine. Reaction R00669 or R02282.

[Reaction sequence 4]
1. 3-Methyl-2-oxobutanoic acid + Acetyl-CoA => alpha-Isopropylmalate. alpha-Isopropylmalate + CoA <=> Acetyl-CoA + 3-Methyl-2-oxobutanoic acid + H2O (R01213, EC 2.3.3.13). Catalysed by 2-isopropylmalate synthase: leuA (MTDW_10940), cimA (MTDW_13290), MTDW_22430.
2. alpha-Isopropylmalate => (2R,3S)-3-Isopropylmalate. alpha-Isopropylmalate <=> 2-Isopropylmaleate + H2O (R03968, EC 4.2.1.33). Catalysed by 3-isopropylmalate/(R)-2-methylmalate dehydratase large subunit: leuC (MTDW_13310); 3-isopropylmalate/(R)-2-methylmalate dehydratase small subunit: leuD (MTDW_13320). Then: (2R,3S)-3-Isopropylmalate <=> 2-Isopropylmaleate + H2O (R04001, EC 4.2.1.33). Catalysed by 3-isopropylmalate/(R)-2-methylmalate dehydratase large subunit: leuC; 3-isopropylmalate/(R)-2-methylmalate dehydratase small subunit: leuD.
3. (2R,3S)-3-Isopropylmalate => 4-Methyl-2-oxopentanoate. (2R,3S)-3-Isopropylmalate + NAD+ <=> (2S)-2-Isopropyl-3-oxosuccinate + NADH + H+ (R04426, EC 1.1.1.85). Catalysed by 3-isopropylmalate dehydrogenase: leuB (MTDW_13330). Then: 4-Methyl-2-oxopentanoate + CO2 <=> (2S)-2-Isopropyl-3-oxosuccinate (R01652). Non-enzymatic.

[Reaction sequence 5 (genes listed for only part of it)]
1. Pyruvate => (R)-2-Methylmalate. Reaction R07399.
2. (R)-2-Methylmalate => 2-Methylmaleate. (R)-2-Methylmalate <=> 2-Methylmaleate + H2O (R03896, EC 4.2.1.35). Catalysed by 3-isopropylmalate/(R)-2-methylmalate dehydratase large subunit: leuC; 3-isopropylmalate/(R)-2-methylmalate dehydratase small subunit: leuD.
3. 2-Methylmaleate => D-erythro-3-Methylmalate. 2-Methylmaleate + H2O <=> D-erythro-3-Methylmalate (R03898, EC 4.2.1.35). Catalysed by 3-isopropylmalate/(R)-2-methylmalate dehydratase large subunit: leuC; 3-isopropylmalate/(R)-2-methylmalate dehydratase small subunit: leuD.
4. D-erythro-3-Methylmalate => 2-Oxobutanoate. 2-Oxobutanoate + CO2 + NADH + H+ <=> D-erythro-3-Methylmalate + NAD+ (R00994, EC 1.1.1.85). Catalysed by 3-isopropylmalate dehydrogenase: leuB.

[Further reactions]
L-Aspartate => 4-Phospho-L-aspartate. ATP + L-Aspartate <=> ADP + 4-Phospho-L-aspartate (R00480, EC 2.7.2.4). Catalysed by aspartate kinase: MTDW_19510.
4-Phospho-L-aspartate => L-Aspartate 4-semialdehyde. L-Aspartate 4-semialdehyde + Orthophosphate + NADP+ <=> 4-Phospho-L-aspartate + NADPH + H+ (R02291, EC 1.2.1.11). Catalysed by aspartate-semialdehyde dehydrogenase: asd (MTDW_13370).
2-Oxoglutarate <=> L-Glutamate. L-Alanine + 2-Oxoglutarate <=> Pyruvate + L-Glutamate (R00258, EC 2.6.1.2). Catalysed by alanine-synthesizing transaminase: MTDW_16320.
Links 2-Oxoglutarate + L-Phenylalanine and L-Glutamate + Phenylpyruvate. L-Phenylalanine + 2-Oxoglutarate <=> Phenylpyruvate + L-Glutamate (R00694, EC 2.6.1.1). Catalysed by aspartate aminotransferase: MTDW_16730.
Links 2-Oxoglutarate + L-Tyrosine and L-Glutamate + 3-(4-Hydroxyphenyl)pyruvate. L-Tyrosine + 2-Oxoglutarate <=> 3-(4-Hydroxyphenyl)pyruvate + L-Glutamate (R00734, EC 2.6.1.1). Catalysed by aspartate aminotransferase: MTDW_16730.
2-Oxoglutarate => Succinyl-CoA. 2-Oxoglutarate + CoA + NAD+ <=> Succinyl-CoA + CO2 + NADH + H+ (R08549, EC 1.2.1.105). Catalysed by dihydrolipoyl dehydrogenase: lpdA (MTDW_09750).
2-Oxoadipate => Glutaryl-CoA. 2-Oxoadipate + CoA + NAD+ <=> Glutaryl-CoA + CO2 + NADH + H+ (R01933, EC 1.2.1.-). Catalysed by dihydrolipoyl dehydrogenase: lpdA.
Pyruvate => Acetyl-CoA. Pyruvate + CoA + NAD+ <=> Acetyl-CoA + CO2 + NADH + H+ (R00209, EC 1.2.1.104). Catalysed by pyruvate dehydrogenase E1 component: aceE (MTDW_09840); dihydrolipoyl dehydrogenase: lpdA; pyruvate dehydrogenase E2 component (dihydrolipoyllysine-residue acetyltransferase): aceF (MTDW_09830).
3-Methyl-2-oxobutanoic acid => 2-Methylpropanoyl-CoA. 3-Methyl-2-oxobutanoic acid + CoA + NAD+ <=> 2-Methylpropanoyl-CoA + CO2 + NADH + H+ (R01210, EC 1.2.1.25). Catalysed by dihydrolipoyl dehydrogenase: lpdA.
2-Oxobutanoate <=> (S)-2-Aminobutanoate. (S)-2-Aminobutanoate + 2-Oxoglutarate <=> 2-Oxobutanoate + L-Glutamate (R10991, EC 2.6.1.42). Catalysed by branched-chain amino acid aminotransferase: MTDW_05170.
(S)-3-Methyl-2-oxopentanoic acid => (S)-2-Methylbutanoyl-CoA. (S)-3-Methyl-2-oxopentanoic acid + CoA + NAD+ <=> (S)-2-Methylbutanoyl-CoA + CO2 + NADH + H+ (R03171, EC 1.2.1.25). Catalysed by dihydrolipoyl dehydrogenase: lpdA.
Oxaloacetate <=> L-Aspartate. L-Aspartate + 2-Oxoglutarate <=> Oxaloacetate + L-Glutamate (R00355, EC 2.6.1.1). Catalysed by aspartate aminotransferase: MTDW_16730.
alpha-Isopropylmalate => (2R,3S)-3-Isopropylmalate. (2R,3S)-3-Isopropylmalate <=> alpha-Isopropylmalate (R10170, EC 4.2.1.33). Catalysed by 3-isopropylmalate/(R)-2-methylmalate dehydratase large subunit: leuC; 3-isopropylmalate/(R)-2-methylmalate dehydratase small subunit: leuD.
(2R,3S)-3-Isopropylmalate => 4-Methyl-2-oxopentanoate. (2R,3S)-3-Isopropylmalate + NAD+ <=> 4-Methyl-2-oxopentanoate + CO2 + NADH + H+ (R10052, EC 1.1.1.85). Catalysed by 3-isopropylmalate dehydrogenase: leuB.
4-Methyl-2-oxopentanoate <=> L-Leucine. L-Leucine + 2-Oxoglutarate <=> 4-Methyl-2-oxopentanoate + L-Glutamate (R01090, EC 2.6.1.42). Catalysed by branched-chain amino acid aminotransferase: MTDW_05170.
4-Methyl-2-oxopentanoate => 3-Methylbutanoyl-CoA. 4-Methyl-2-oxopentanoate + CoA + NAD+ <=> 3-Methylbutanoyl-CoA + CO2 + NADH + H+ (R01651, EC 1.2.1.25). Catalysed by dihydrolipoyl dehydrogenase: lpdA.
2-(2'-Methylthio)ethylmalic acid <=> 3-(2'-Methylthio)ethylmalic acid (R08620, EC 4.2.1.170). Catalysed by 3-isopropylmalate/(R)-2-methylmalate dehydratase large subunit: leuC.
Links 2-Oxo-5-methylthiopentanoic acid and Homomethionine. 2-Oxo-5-methylthiopentanoic acid + L-Amino acid <=> Homomethionine + 2-Oxo acid (R08622, EC 2.6.1.-). Catalysed by branched-chain amino acid aminotransferase: MTDW_05170.
2-(3'-Methylthio)propylmalic acid <=> 3-(3'-Methylthio)propylmalic acid (R08624, EC 4.2.1.170). Catalysed by 3-isopropylmalate/(R)-2-methylmalate dehydratase large subunit: leuC.
Links 2-Oxo-6-methylthiohexanoic acid and Dihomomethionine. 2-Oxo-6-methylthiohexanoic acid + L-Amino acid <=> Dihomomethionine + 2-Oxo acid (R08626, EC 2.6.1.-). Catalysed by branched-chain amino acid aminotransferase: MTDW_05170.
2-(4'-Methylthio)butylmalic acid <=> 3-(4'-Methylthio)butylmalic acid (R08628, EC 4.2.1.170). Catalysed by 3-isopropylmalate/(R)-2-methylmalate dehydratase large subunit: leuC.
2-(5'-Methylthio)pentylmalic acid <=> 3-(5'-Methylthio)pentylmalic acid (R08634, EC 4.2.1.170). Catalysed by 3-isopropylmalate/(R)-2-methylmalate dehydratase large subunit: leuC.
2-(6'-Methylthio)hexylmalic acid <=> 3-(6'-Methylthio)hexylmalic acid (R08641, EC 4.2.1.170). Catalysed by 3-isopropylmalate/(R)-2-methylmalate dehydratase large subunit: leuC.
2-(7'-Methylthio)heptylmalic acid <=> 3-(7'-Methylthio)heptylmalic acid (R08645, EC 4.2.1.170). Catalysed by 3-isopropylmalate/(R)-2-methylmalate dehydratase large subunit: leuC.

Name of this pathway: 2-Oxocarboxylic acid metabolism - Methylophilus sp. DW102
KEGG pathway medz01210
Class: Pathway map

[Modules complete in this genome]
Valine/isoleucine biosynthesis, pyruvate => valine / 2-oxobutanoate => isoleucine (M00019)
Ornithine biosynthesis, glutamate => ornithine (M00028)
Citrate cycle, first carbon oxidation, oxaloacetate => 2-oxoglutarate (M00010)
Leucine biosynthesis, 2-oxoisovalerate => 2-oxoisocaproate (M00432)
Pyruvate oxidation, pyruvate => acetyl-CoA (M00307)
